One subsystem of iTH366_modified_tewari (Nexia23/Plasmodium_abs_FBA), a genome-scale metabolic model of an organism or community that the file does not name: 17 reactions and 17 genes.

1. Glutamate-cysteine ligase, EC 6.3.2.2
   ATP + L-Cysteine + L-Glutamate -> ADP + gamma-L-Glutamyl-L-cysteine + H + Phosphate  (cyto)
   Genes: PFI0925w

2. Glutathione synthase, EC 6.3.2.3
   ATP + gamma-L-Glutamyl-L-cysteine + Glycine -> ADP + Reduced-glutathione + H + Phosphate  (cyto)
   Genes: PFE0605c

3. Protein disulfide-isomerase
   protein-disulfide-isomerase-II-oxidized + 2 Reduced-glutathione -> protein-disulfide-isomerase-II-reduced + Oxidized-glutathione  (cyto)
   Genes: (MAL8P1_17) or (PF11_0352) or (PF13_0272) or (PF14_0694) or (PFI0950w)

4. glutathione-disulfide reductase, EC 1.8.1.7
   Oxidized-glutathione + H + Nicotinamide-adenine-dinucleotide-phosphate-reduced -> 2 Reduced-glutathione + Nicotinamide-adenine-dinucleotide-phosphate  (cyto)
   Genes: PF14_0192

5. Protein disulfide-isomerase
   periplasmic-disulfide-isomerasethiol-disulphide-oxidase-oxidized + 2 Reduced-glutathione -> periplasmic-disulfide-isomerasethiol-disulphide-oxidase-reduced + Oxidized-glutathione  (cyto)
   Genes: (MAL8P1_17) or (PF11_0352) or (PF13_0272) or (PF14_0694) or (PFI0950w)

6. superoxide dismutase
   2 H + 2 Superoxide-anion -> Hydrogen-peroxide + O2  (cyto)
   Genes: PF08_0071

7. peroxiredoxin, EC 1.11.1.15, 1.11.1.16
   Hydrogen-peroxide + Reduced-thioredoxin -> 2 H2O + Oxidized-thioredoxin  (cyto)
   Genes: (PF14_0368) or (PFL0595c)

8. thioredoxin-disulfide reductase, EC 1.6.4.5, 1.8.1.9
   H + Nicotinamide-adenine-dinucleotide-phosphate-reduced + Oxidized-thioredoxin -> Nicotinamide-adenine-dinucleotide-phosphate + Reduced-thioredoxin  (cyto)
   Genes: PFI1170c

9. ribonucleoside-diphosphate reductase, EC 1.17.4.1
   ADP + Reduced-thioredoxin -> dADP + H2O + Oxidized-thioredoxin  (cyto)
   Genes: (PF10_0154) or (PF14_0053) or (PF14_0352)

10. ribonucleoside-diphosphate reductase, EC 1.17.4.1
   GDP + Reduced-thioredoxin -> dGDP + H2O + Oxidized-thioredoxin  (cyto)
   Genes: (PF10_0154) or (PF14_0053) or (PF14_0352)

11. ribonucleoside-diphosphate reductase, EC 1.17.4.1
   CDP + Reduced-thioredoxin -> dCDP + H2O + Oxidized-thioredoxin  (cyto)
   Genes: (PF10_0154) or (PF14_0053) or (PF14_0352)

12. ribonucleoside-diphosphate reductase, EC 1.17.4.1
   Reduced-thioredoxin + UDP -> dUDP + H2O + Oxidized-thioredoxin  (cyto)
   Genes: (PF10_0154) or (PF14_0053) or (PF14_0352)

13. superoxide dismutase
   2 H + 2 Superoxide-anion -> Hydrogen-peroxide + O2  (mito)
   Genes: PFF1130c

14. glutathione peroxidase
   2 Reduced-glutathione + Hydrogen-peroxide <-> Oxidized-glutathione + 2 H2O  (mito)
   Genes: PFL0595c Closed in the default model.

15. peroxiredoxin
   Hydrogen-peroxide + Reduced-thioredoxin -> 2 H2O + Oxidized-thioredoxin  (mito)
   Genes: PFL0725w

16. thioredoxin-disulfide reductase
   H + Nicotinamide-adenine-dinucleotide-phosphate-reduced + Oxidized-thioredoxin -> Nicotinamide-adenine-dinucleotide-phosphate + Reduced-thioredoxin  (mito)
   Genes: PFI1170c

17. Protein disulfide-isomerase
   periplasmic-protein-disulfide-isomerase-I-reduced [extra] + Ubiquinone-8 [cyto] -> periplasmic-protein-disulfide-isomerase-I-oxidized [extra] + Ubiquinol-8 [cyto]
   Genes: (MAL8P1_17) or (PF11_0352) or (PF13_0272) or (PF14_0694) or (PFI0950w)

Subsystem: Redox RedoxMetabolism